One subsystem of output_orthofinder_from_CFT073 (PaulineGHG/aucomana), a genome-scale metabolic model of an organism or community that the file does not name: 3 reactions and 3 genes.

1. Galactokinase
   α-D-galactopyranose + ATP <=> H+ + α-D-galactose 1-phosphate + ADP  (cytosol)
   Genes: EC042_0777

2. Galactose-1-phosphate uridylyltransferase
   H+ + UTP + α-D-galactose 1-phosphate <=> UDP-α-D-galactose + diphosphate  (cytosol)
   Genes: EC042_0778

3. UDP-glucose 4-epimerase
   UDP-α-D-glucose <=> UDP-α-D-galactose  (cytosol)
   Genes: EC042_0779

Subsystem: D-galactose detoxification